Path2Models BMID000000142186: Lipoic acid metabolism
Organism: Geobacillus sp. GHH01
4 reactions and 2 genes.
The model assigns no subsystems; reactions are grouped by the KEGG pathway of their KEGG reaction, so a group may be only a fragment of its pathway. Arrows are two-way because the pipeline did not curate directions.

1. octanoyl-[acp]:sulfur sulfurtransferase (MNXR60507_i), EC 2.8.1.8
   2 5'-deoxyadenosine + 2 L-methionine zwitterion + Lipoyl-[acp] <=> 2 S-adenosyl-L-methionine + 2 a sulfur acceptor + octanoyl-[acyl-carrier protein]  (intracellular)
   Genes: GHH_c30520

2. protein N6-(octanoyl)lysine:sulfur sulfurtransferase (MNXR60506_i), EC 2.8.1.8
   2 5'-deoxyadenosine + 2 L-methionine zwitterion + a [lipoyl-carrier protein] N6-lipoyl-L-lysine <=> 2 S-adenosyl-L-methionine + Protein N6-(octanoyl)lysine + 2 a sulfur acceptor  (intracellular)
   Genes: GHH_c30520

3. R07771 (MNXR60509_i), EC 2.7.7.63
   AMP + a [lipoyl-carrier protein] N6-lipoyl-L-lysine <=> lipoyl-AMP(1-) + apoprotein  (intracellular)
   Genes: GHH_c24970

4. ATP:lipoate adenylyltransferase (MNXR8719_i), EC 2.7.7.63
   H(+) + lipoate + ATP <=> diphosphate(3-) + lipoyl-AMP(1-)  (intracellular)
   Genes: GHH_c24970